Listeria_monocytogenes_SLCC_7179 (opencobra/cobratoolbox): Terpenoid backbone biosynthesis
Organism: Listeria monocytogenes
15 reactions and 12 genes.

reaction | equation | compartment | EC | gene rule | PMID
DXPS: 1-deoxy-D-xylulose 5-phosphate synthase | H+ + pyruvate + Glyceraldehyde 3-phosphate → CO2 + 1-deoxy-D-xylulose 5-phosphate | cytosol | 2.2.1.7 | 879090.7.peg.1339 | -
DXPRIr: 1-deoxy-D-xylulose reductoisomerase, reversible | H+ + NADPH + 1-deoxy-D-xylulose 5-phosphate ⇌ NADP+ + 2-C-methyl-D-erythritol 4-phosphate | cytosol | - | 879090.7.peg.1291 | -
MEPCT: 2-C-methyl-D-erythritol 4-phosphate cytidylyltransferase | H+ + CTP + 2-C-methyl-D-erythritol 4-phosphate → Diphosphate + 4-(cytidine 5-diphospho)-2-C-methyl-D-erythritol | cytosol | 2.7.7.60 | 879090.7.peg.235 | -
CDPMEK: 4-(cytidine 5-diphospho)-2-C-methyl-D-erythritol kinase | ATP + 4-(cytidine 5-diphospho)-2-C-methyl-D-erythritol → H+ + ADP + 2-phospho-4-(cytidine 5-diphospho)-2-C-methyl-D-erythritol | cytosol | 2.7.1.148 | 879090.7.peg.188 | -
MECDPS: 2-C-methyl-D-erythritol 2,4-cyclodiphosphate synthase | 2-phospho-4-(cytidine 5-diphospho)-2-C-methyl-D-erythritol → CMP + 2-C-methyl-D-erythritol 2,4-cyclodiphosphate | cytosol | 4.6.1.12 | 879090.7.peg.236 | -
MECDPDH2: 2C-methyl-D-erythritol 2,4 cyclodiphosphate dehydratase | NADH + 2-C-methyl-D-erythritol 2,4-cyclodiphosphate → H2O + NAD+ + 1-hydroxy-2-methyl-2-(E)-butenyl 4-diphosphate | cytosol | - | 879090.7.peg.1415 | -
DMPPS: 1-hydroxy-2-methyl-2-(E)-butenyl 4-diphosphate reductase (dmpp) | H+ + NADH + 1-hydroxy-2-methyl-2-(E)-butenyl 4-diphosphate → H2O + NAD+ + Dimethylallyl diphosphate | cytosol | 1.17.1.2 | 879090.7.peg.1425 | -
DMPPS2r: 4-hydroxy-3-methylbut-2-enyl diphosphate reductase (NADP), reversible | H+ + NADPH + 1-hydroxy-2-methyl-2-(E)-butenyl 4-diphosphate ⇌ H2O + NADP+ + Dimethylallyl diphosphate | cytosol | - | 879090.7.peg.1425 | -
IPDPS: 1-hydroxy-2-methyl-2-(E)-butenyl 4-diphosphate reductase (ipdp) | H+ + NADH + 1-hydroxy-2-methyl-2-(E)-butenyl 4-diphosphate → H2O + NAD+ + Isopentenyl diphosphate | cytosol | 1.17.1.2 | 879090.7.peg.1425 | -
GGTT: geranylgeranyltranstransferase | Isopentenyl diphosphate + 2-trans,6-trans,10-trans-geranylgeranyl diphosphate(3-) → Diphosphate + all-trans-Pentaprenyl diphosphate | cytosol | 2.5.1.81 | (879090.7.peg.2624 or 879090.7.peg.1908) or (879090.7.peg.1906 or 879090.7.peg.2625) | -
PPTT: trans-pentaprenyltranstransferase | Isopentenyl diphosphate + all-trans-Pentaprenyl diphosphate → Diphosphate + all-trans-Hexaprenyl diphosphate | cytosol | 2.5.1.- | (879090.7.peg.2624 or 879090.7.peg.1908) or (879090.7.peg.1906 or 879090.7.peg.2625) | -
HEXTT: trans-hexaprenyltranstransferase | Isopentenyl diphosphate + all-trans-Hexaprenyl diphosphate → Diphosphate + all-trans-Heptaprenyl diphosphate | cytosol | 2.5.1.- | (879090.7.peg.1906 or 879090.7.peg.2625) and (879090.7.peg.2624 or 879090.7.peg.1908) | -
HETT: all-trans-Heptaprenyltransferase | Isopentenyl diphosphate + all-trans-Heptaprenyl diphosphate → Diphosphate + all-trans-Octaprenyl diphosphate | cytosol | - | - | -
IPDPUPT: di-trans,poly-cis-Decaprenyl-diphosphate:isopentenyl-diphosphate | 7 Isopentenyl diphosphate + trans,trans,cis-Geranylgeranyl diphosphate → 7 Diphosphate + Undecaprenyl diphosphate | cytosol | - | 879090.7.peg.1289 | -
IPDPS2: isopentenyl-diphosphateNAD(P)+ oxidoreductase | H+ + NADPH + 1-hydroxy-2-methyl-2-(E)-butenyl 4-diphosphate → H2O + NADP+ + Isopentenyl diphosphate | cytosol | - | 879090.7.peg.1425 | -